Riboflavin metabolism in Bifidobacterium animalis subsp. animalis (strain ATCC 25527 / DSM 20104 / JCM 1190 / R101-8)
Subsystem of Path2Models BMID000000142217, a genome-scale metabolic model of Bifidobacterium animalis subsp. animalis (strain ATCC 25527 / DSM 20104 / JCM 1190 / R101-8). It holds 3 reactions and 1 gene.
The model assigns no subsystems; reactions are grouped by the KEGG pathway of their KEGG reaction, so a group may be only a fragment of its pathway. Arrows are two-way because the pipeline did not curate directions.

reaction | equation | compartment | EC | gene rule | PMID
ATP:FMN adenylyltransferase | H(+) + ATP + flavin mononucleotide ⇌ diphosphate(3-) + FAD | intracellular | 2.7.7.2 | BANAN_02175 | -
ATP:riboflavin 5'-phosphotransferase | H(+) + flavin mononucleotide + ADP ⇌ riboflavin + ATP | intracellular | 2.7.1.26 | BANAN_02175 | -
CTP:riboflavin 5'-phosphotransferase | H(+) + CDP + flavin mononucleotide ⇌ riboflavin + CTP(3-) | intracellular | 2.7.1.161 | BANAN_02175 | -